Metabolic pathways - Streptomyces sp. JH002 (part 6 of 8)
KEGG pathway strj01100
Organism: Streptomyces sp. JH002 (Prokaryotes > Bacteria > Actinomycetota > Streptomyces)
Projected from a reference pathway through KEGG orthologs, so not all of it need apply to this organism.

Further reactions
* Hexadecanoic acid <=> Palmitoyl-CoA. ATP + Hexadecanoic acid + CoA <=> AMP + Palmitoyl-CoA + Diphosphate (R01280, EC 6.2.1.3). Catalysed by long-chain-fatty-acid---CoA ligase: H7827_00230, H7827_03295, H7827_12760, H7827_17230, H7827_21040.
* Ubiquinone + NADH + H+ => Ubiquinol + NAD+. Ubiquinone + NADH + H+ + 4 H+ <=> Ubiquinol + NAD+ + 4 H+ (R11945, EC 7.1.1.2). Catalysed by NADH-quinone oxidoreductase subunit E: nuoE (H7827_17350); NADH-quinone oxidoreductase subunit F: nuoF (H7827_17355); NADH-quinone oxidoreductase subunit G: H7827_17360; NADH-quinone oxidoreductase subunit H: nuoH (H7827_17365), H7827_17505; NADH-quinone oxidoreductase subunit I: nuoI (H7827_17370), H7827_17510; NADH-quinone oxidoreductase subunit J: H7827_17375, H7827_17515; NADH-quinone oxidoreductase subunit K: nuoK (H7827_17380), nuoK (H7827_17520); NADH-quinone oxidoreductase subunit L: nuoL (H7827_17385), H7827_17525; NADH-quinone oxidoreductase subunit M: H7827_17390, H7827_17530; NADH-quinone oxidoreductase subunit N: nuoN (H7827_17395), H7827_17535.
* D-Ribose 5-phosphate <=> 5-Phospho-alpha-D-ribose 1-diphosphate. ATP + D-Ribose 5-phosphate <=> AMP + 5-Phospho-alpha-D-ribose 1-diphosphate (R01049, EC 2.7.6.1). Catalysed by ribose-phosphate pyrophosphokinase: H7827_18925.
* D-Ribose 5-phosphate + D-Glyceraldehyde 3-phosphate + L-Glutamine <=> Pyridoxal phosphate. D-Ribose 5-phosphate + D-Glyceraldehyde 3-phosphate + L-Glutamine <=> Pyridoxal phosphate + L-Glutamate + 3 H2O + Orthophosphate (R10089, EC 4.3.3.6). Catalysed by pyridoxal 5'-phosphate synthase pdxS subunit: pdxS (H7827_26875); pyridoxal 5'-phosphate synthase pdxT subunit: pdxT (H7827_26880).
* 2-Oxoadipate <=> Glutaryl-CoA. 2-Oxoadipate + CoA + NAD+ <=> Glutaryl-CoA + CO2 + NADH + H+ (R01933, EC 1.2.1.-). Catalysed by dihydrolipoyl dehydrogenase: lpdA.
* Malonyl-[acyl-carrier protein] + Hexadecanoyl-[acp] <=> 3-Oxostearoyl-[acp]. Hexadecanoyl-[acp] + Malonyl-[acyl-carrier protein] <=> 3-Oxostearoyl-[acp] + Acyl-carrier protein + CO2 (R07762, EC 2.3.1.179). Catalysed by 3-oxoacyl-[acyl-carrier-protein] synthase II: H7827_00645, fabF, H7827_22025.
* 3-Oxostearoyl-[acp] <=> (3R)-3-Hydroxyoctadecanoyl-[acyl-carrier protein]. 3-Oxostearoyl-[acp] + NADPH + H+ <=> (3R)-3-Hydroxyoctadecanoyl-[acyl-carrier protein] + NADP+ (R07763, EC 1.1.1.100). Catalysed by 3-oxoacyl-[acyl-carrier protein] reductase: H7827_00970, fabG, H7827_07880, H7827_12555, H7827_14945, H7827_15875, H7827_27620.
* Retinol <=> Retinal. Retinol + NAD+ <=> Retinal + NADH + H+ (R02124, EC 1.1.1.1). Catalysed by alcohol dehydrogenase, propanol-preferring: H7827_01105, H7827_06325, H7827_24070.
* CoA <=> Acyl-carrier protein. CoA + Apo-[acyl-carrier protein] <=> Adenosine 3',5'-bisphosphate + Acyl-carrier protein (R01625, EC 2.7.8.7, 2.7.8.-). Catalysed by holo-[acyl-carrier protein] synthase: H7827_18170; enterobactin synthetase component D / holo-[acyl-carrier protein] synthase: H7827_12475; 4'-phosphopantetheinyl transferase: H7827_00690, H7827_20230.
* Acyl-carrier protein <=> Pantetheine 4'-phosphate. Acyl-carrier protein + H2O <=> Pantetheine 4'-phosphate + Apo-[acyl-carrier protein] (R01623, EC 3.1.4.14). Catalysed by [acyl-carrier-protein] phosphodiesterase: H7827_12480.
* Hexadecanoyl-[acp] <=> Hexadecenoyl-[acyl-carrier protein]. Hexadecanoyl-[acp] + 2 Reduced ferredoxin + Oxygen + 2 H+ <=> Hexadecenoyl-[acyl-carrier protein] + 2 Oxidized ferredoxin + 2 H2O (R08161, EC 1.14.19.2). Catalysed by acyl-[acyl-carrier protein] desaturase: H7827_00640, H7827_02485.
* Acetyl-CoA <=> Malonyl-CoA. Malonyl-CoA <=> Acetyl-CoA + CO2 (R00233, EC 4.1.1.9). Catalysed by malonyl-CoA decarboxylase: H7827_13385.
* Acetoacetyl-CoA <=> Acetoacetate. ATP + Acetoacetate + CoA <=> AMP + Diphosphate + Acetoacetyl-CoA (R01357, EC 6.2.1.16). Catalysed by acetoacetyl-CoA synthetase: H7827_27230.
* Acetoacetyl-CoA <=> (S)-3-Hydroxybutanoyl-CoA. (S)-3-Hydroxybutanoyl-CoA + NADP+ <=> Acetoacetyl-CoA + NADPH + H+ (R01976, EC 1.1.1.157). Catalysed by 3-hydroxybutyryl-CoA dehydrogenase: H7827_00660, H7827_07135, H7827_26540.
* 3-Oxopropanoate <=> beta-Alanine. beta-Alanine + 2-Oxoglutarate <=> 3-Oxopropanoate + L-Glutamate (R00908, EC 2.6.1.19). Catalysed by 4-aminobutyrate aminotransferase: H7827_03830; 4-aminobutyrate aminotransferase / (S)-3-amino-2-methylpropionate transaminase / 5-aminovalerate transaminase: gabT.
* Propanoyl-CoA <=> Propanoyl phosphate. Propanoyl-CoA + Orthophosphate <=> Propanoyl phosphate + CoA (R00921, EC 2.3.1.8). Catalysed by phosphate acetyltransferase: pta.
* Methylmalonate <=> (R)-Methylmalonyl-CoA. Methylmalonate + CoA + ATP <=> (R)-Methylmalonyl-CoA + AMP + Diphosphate (R03383, EC 6.2.1.-). Catalysed by malonyl-CoA/methylmalonyl-CoA synthetase: H7827_13390.
* Propanoyl-CoA <=> 2-Methylacetoacetyl-CoA. Propanoyl-CoA + Acetyl-CoA <=> CoA + 2-Methylacetoacetyl-CoA (R00927, EC 2.3.1.16). Catalysed by acetyl-CoA acyltransferase: H7827_04690.
* Propanoyl-CoA <=> Enzyme N6-(S-propyldihydrolipoyl)lysine. Propanoyl-CoA + Enzyme N6-(dihydrolipoyl)lysine <=> CoA + Enzyme N6-(S-propyldihydrolipoyl)lysine (R10998, EC 2.3.1.168). Catalysed by 2-oxoisovalerate dehydrogenase E2 component (dihydrolipoyl transacylase): H7827_14245, H7827_14300.
* L-Glutamate <=> L-Glutamine. L-Glutamine + H2O <=> L-Glutamate + Ammonia (R00256, EC 3.5.1.2, 6.3.5.5). Catalysed by glutaminase: H7827_22385; carbamoyl-phosphate synthase large subunit: carB; carbamoyl-phosphate synthase small subunit: carA; phosphoribosylformylglycinamidine synthase subunit PurQ / glutaminase: purQ.
* L-Glutamate <=> D-Glutamate (R00260, EC 5.1.1.3). Catalysed by glutamate racemase: H7827_25170.
* 2-Oxoglutarate <=> L-Glutamate. 2 L-Glutamate + NADP+ <=> L-Glutamine + 2-Oxoglutarate + NADPH + H+ (R00114, EC 1.4.1.13). Catalysed by glutamate synthase (NADPH) large chain: gltB; glutamate synthase (NADPH) small chain: H7827_23895.
* L-Glutamate <=> (S)-1-Pyrroline-5-carboxylate. (S)-1-Pyrroline-5-carboxylate + NAD+ + 2 H2O <=> L-Glutamate + NADH + H+ (R00707, EC 1.2.1.88). Catalysed by 1-pyrroline-5-carboxylate dehydrogenase: pruA.
* 2-Oxoglutarate <=> L-Glutamate. L-Glutamate + NAD+ + H2O <=> 2-Oxoglutarate + Ammonia + NADH + H+ (R00243, EC 1.4.1.2). Catalysed by glutamate dehydrogenase: H7827_19545.
* (4R)-4-Hydroxy-2-oxoglutarate <=> L-erythro-4-Hydroxyglutamate. L-erythro-4-Hydroxyglutamate + 2-Oxoglutarate <=> (4R)-4-Hydroxy-2-oxoglutarate + L-Glutamate (R05052, EC 2.6.1.1). Catalysed by aspartate aminotransferase: H7827_17800.
* L-erythro-4-Hydroxyglutamate <=> L-1-Pyrroline-3-hydroxy-5-carboxylate. L-1-Pyrroline-3-hydroxy-5-carboxylate + NAD+ + 2 H2O <=> L-erythro-4-Hydroxyglutamate + NADH + H+ (R04444, EC 1.2.1.88). Catalysed by 1-pyrroline-5-carboxylate dehydrogenase: pruA.
* L-erythro-4-Hydroxyglutamate <=> L-1-Pyrroline-3-hydroxy-5-carboxylate. L-1-Pyrroline-3-hydroxy-5-carboxylate + NADP+ + 2 H2O <=> L-erythro-4-Hydroxyglutamate + NADPH + H+ (R04445, EC 1.2.1.88). Catalysed by 1-pyrroline-5-carboxylate dehydrogenase: pruA.
* L-erythro-4-Hydroxyglutamate <=> L-4-Hydroxyglutamate semialdehyde. L-erythro-4-Hydroxyglutamate + NADH + H+ <=> L-4-Hydroxyglutamate semialdehyde + NAD+ + H2O (R05051, EC 1.2.1.88). Catalysed by 1-pyrroline-5-carboxylate dehydrogenase: pruA.
* Glyoxylate <=> Glycolate. Glycolate + Acceptor <=> Glyoxylate + Reduced acceptor (R00476, EC 1.1.99.14). Catalysed by glycolate dehydrogenase FAD-linked subunit: H7827_10910.
* Glycine <=> L-Threonine. L-Threonine <=> Glycine + Acetaldehyde (R00751, EC 4.1.2.48). Catalysed by threonine aldolase: H7827_01790.
* Acetate <=> Acetyl adenylate. ATP + Acetate <=> Diphosphate + Acetyl adenylate (R00316, EC 6.2.1.1). Catalysed by acetyl-CoA synthetase: acs.
* Acetyl adenylate <=> Acetyl-CoA. Acetyl adenylate + CoA <=> AMP + Acetyl-CoA (R00236, EC 6.2.1.1). Catalysed by acetyl-CoA synthetase: acs.
* Acetaldehyde <=> Acetate. Acetaldehyde + NAD+ + H2O <=> Acetate + NADH + H+ (R00710, EC 1.2.1.3). Catalysed by aldehyde dehydrogenase (NAD+): H7827_10460.
* Acetyl phosphate <=> Acetate. Acetyl phosphate + H2O <=> Acetate + Orthophosphate (R00317, EC 3.6.1.7). Catalysed by acylphosphatase: H7827_06020.
* Pyruvate <=> L-Cysteine. L-Cysteine + H2O <=> Hydrogen sulfide + Pyruvate + Ammonia (R00782, EC 4.4.1.1, 4.4.1.28). Catalysed by cystathionine gamma-lyase: H7827_15000; L-cysteine desulfidase: H7827_25130.
* L-Cystine <=> Thiocysteine. L-Cystine + H2O <=> Pyruvate + Ammonia + Thiocysteine (R02408, EC 4.4.1.1). Catalysed by cystathionine gamma-lyase: H7827_15000.
* L-Cysteate <=> 3-Sulfopyruvate. L-Cysteate + 2-Oxoglutarate <=> 3-Sulfopyruvate + L-Glutamate (R02433, EC 2.6.1.1). Catalysed by aspartate aminotransferase: H7827_17800.
* D-Alanine <=> D-Alanyl-D-alanine. ATP + 2 D-Alanine <=> ADP + Orthophosphate + D-Alanyl-D-alanine (R01150, EC 6.3.2.4). Catalysed by D-alanine-D-alanine ligase: H7827_06115.
* Pyruvate <=> Mercaptopyruvate. Mercaptopyruvate + Thioredoxin <=> Hydrogen sulfide + Pyruvate + Thioredoxin disulfide (R03105, EC 2.8.1.2). Catalysed by thiosulfate/3-mercaptopyruvate sulfurtransferase: H7827_05075, H7827_12535.
* L-Cysteine <=> D-Cysteine (R00903, EC 5.1.1.10). Catalysed by amino-acid racemase: H7827_01620.
* Pyruvate <=> Acetate. Pyruvate + Ubiquinone + H2O <=> Acetate + Ubiquinol + CO2 (R03145, EC 1.2.5.1). Catalysed by pyruvate dehydrogenase (quinone): H7827_21495, H7827_22355, H7827_25455.
* 3-Sulfinylpyruvate <=> 3-Sulfino-L-alanine. 3-Sulfino-L-alanine + 2-Oxoglutarate <=> 3-Sulfinylpyruvate + L-Glutamate (R02619, EC 2.6.1.1). Catalysed by aspartate aminotransferase: H7827_17800.
* L-Cysteine + [Enzyme]-cysteine <=> [Enzyme]-S-sulfanylcysteine. [Enzyme]-cysteine + L-Cysteine <=> [Enzyme]-S-sulfanylcysteine + L-Alanine (R07460, EC 2.8.1.7). Catalysed by cysteine desulfurase: H7827_06450, H7827_23240.
* 3-Sulfino-L-alanine <=> Hypotaurine. 3-Sulfino-L-alanine <=> Hypotaurine + CO2 (R02466, EC 4.1.1.15). Catalysed by glutamate decarboxylase: H7827_14040.
* Taurine <=> L-Cysteate. L-Cysteate <=> Taurine + CO2 (R01682, EC 4.1.1.15). Catalysed by glutamate decarboxylase: H7827_14040.
* Mercaptopyruvate <=> L-Cysteine. L-Cysteine + 2-Oxoglutarate <=> Mercaptopyruvate + Glutamate (R00896, EC 2.6.1.1). Catalysed by aspartate aminotransferase: H7827_17800.
* Phosphoenolpyruvate <=> Pyruvate. Nucleoside triphosphate + Pyruvate <=> NDP + Phosphoenolpyruvate (R02320, EC 2.7.1.40). Catalysed by pyruvate kinase: pyk.
* Phosphoenolpyruvate <=> Enolpyruvoyl-2-diphospho-5'-guanosine. Phosphoenolpyruvate + GTP <=> Enolpyruvoyl-2-diphospho-5'-guanosine + Diphosphate (R12646, EC 2.7.7.105). Catalysed by 2-phospho-L-lactate/phosphoenolpyruvate guanylyltransferase: cofC.
* Enolpyruvoyl-2-diphospho-5'-guanosine <=> Dehydro coenzyme F420-0. Enolpyruvoyl-2-diphospho-5'-guanosine + 7,8-Didemethyl-8-hydroxy-5-deazariboflavin <=> GMP + Dehydro coenzyme F420-0 (R12648, EC 2.7.8.28). Catalysed by LPPG:FO 2-phospho-L-lactate transferase: cofD.
* Dehydro coenzyme F420-0 <=> Coenzyme F420-0. Coenzyme F420-0 + FMN <=> Dehydro coenzyme F420-0 + Reduced FMN (R12720, EC 1.3.8.17). Catalysed by dehydro coenzyme F420 reductase / coenzyme F420-0:L-glutamate ligase / coenzyme F420-1:gamma-L-glutamate ligase: H7827_19365.
* Oxaloacetate <=> L-Aspartate. L-Aspartate + H2O + Oxygen <=> Oxaloacetate + Ammonia + Hydrogen peroxide (R00357, EC 1.4.3.16). Catalysed by L-aspartate oxidase: H7827_16870.
* 2-Oxoglutarate <=> Succinyl-CoA. 2-Oxoglutarate + CoA + NAD+ <=> Succinyl-CoA + CO2 + NADH + H+ (R08549, EC 1.2.1.105). Catalysed by dihydrolipoyl dehydrogenase: lpdA; multifunctional 2-oxoglutarate metabolism enzyme: H7827_07695.
* D-Glutamate <=> D-Glutamine. D-Glutamine + H2O <=> D-Glutamate + Ammonia (R01579, EC 3.5.1.2). Catalysed by glutaminase: H7827_22385; phosphoribosylformylglycinamidine synthase subunit PurQ / glutaminase: purQ.
* L-Glutamine <=> D-Glutamine (R00579, EC 5.1.1.10). Catalysed by amino-acid racemase: H7827_01620.
* trans,trans-Farnesyl diphosphate <=> Squalene. 2 trans,trans-Farnesyl diphosphate + NADPH + H+ <=> Squalene + 2 Diphosphate + NADP+ (R06223, EC 2.5.1.21). Catalysed by farnesyl-diphosphate farnesyltransferase: H7827_06885.
* trans,trans-Farnesyl diphosphate <=> (1E,4S,5E,7R)-Germacra-1(10),5-dien-11-ol. trans,trans-Farnesyl diphosphate + H2O <=> (1E,4S,5E,7R)-Germacra-1(10),5-dien-11-ol + Diphosphate (R07647, EC 4.2.3.22). Catalysed by germacradienol/geosmin synthase: H7827_02020.
* 2-Methylpropanoyl-CoA <=> 2-Methylprop-2-enoyl-CoA. 2-Methylpropanoyl-CoA + Acceptor <=> 2-Methylprop-2-enoyl-CoA + Reduced acceptor (R02661, EC 1.3.8.5). Catalysed by short-chain 2-methylacyl-CoA dehydrogenase: H7827_08925.
* 2-Methylprop-2-enoyl-CoA <=> (S)-3-Hydroxyisobutyryl-CoA. 2-Methylprop-2-enoyl-CoA + H2O <=> (S)-3-Hydroxyisobutyryl-CoA (R04224, EC 4.2.1.17). Catalysed by enoyl-CoA hydratase: H7827_06640.
* (S)-3-Hydroxyisobutyrate <=> (S)-Methylmalonate semialdehyde. (S)-3-Hydroxyisobutyrate + NAD+ <=> (S)-Methylmalonate semialdehyde + NADH + H+ (R05066, EC 1.1.1.31). Catalysed by 3-hydroxyisobutyrate dehydrogenase: H7827_21875.
* (S)-Methylmalonate semialdehyde <=> Propanoyl-CoA. (S)-Methylmalonate semialdehyde + CoA + NAD+ <=> Propanoyl-CoA + CO2 + NADH + H+ (R00935, EC 1.2.1.27). Catalysed by malonate-semialdehyde dehydrogenase (acetylating) / methylmalonate-semialdehyde dehydrogenase: H7827_19850.
* (S)-Methylmalonate semialdehyde <=> Methylmalonate. (S)-Methylmalonate semialdehyde + NAD+ + H2O <=> Methylmalonate + NADH + H+ (R03869, EC 1.2.1.3). Catalysed by aldehyde dehydrogenase (NAD+): H7827_10460.
* (S)-Methylmalonate semialdehyde <=> L-3-Aminoisobutanoate. L-3-Aminoisobutanoate + 2-Oxoglutarate <=> (S)-Methylmalonate semialdehyde + L-Glutamate (R04188, EC 2.6.1.22). Catalysed by 4-aminobutyrate aminotransferase / (S)-3-amino-2-methylpropionate transaminase / 5-aminovalerate transaminase: gabT.
* 2-Methylpropanoyl-CoA <=> [Dihydrolipoyllysine-residue (2-methylpropanoyl)transferase] S-(2-methylpropanoyl)dihydrolipoyllysine. 2-Methylpropanoyl-CoA + Enzyme N6-(dihydrolipoyl)lysine <=> CoA + [Dihydrolipoyllysine-residue (2-methylpropanoyl)transferase] S-(2-methylpropanoyl)dihydrolipoyllysine (R02662, EC 2.3.1.168). Catalysed by 2-oxoisovalerate dehydrogenase E2 component (dihydrolipoyl transacylase): H7827_14245, H7827_14300.
* Phenylpyruvate <=> 2-Hydroxyphenylacetate. Phenylpyruvate + Oxygen <=> 2-Hydroxyphenylacetate + CO2 (R01372, EC 1.13.11.27). Catalysed by 4-hydroxyphenylpyruvate dioxygenase: hppD.
* Maleylpyruvate <=> 3-Fumarylpyruvate (R03868, EC 5.2.1.4). Catalysed by maleylpyruvate isomerase: H7827_24145.
* 4-Hydroxyphenylglyoxylate <=> L-4-Hydroxyphenylglycine. 4-Hydroxyphenylglyoxylate + L-Tyrosine <=> L-4-Hydroxyphenylglycine + 3-(4-Hydroxyphenyl)pyruvate (R06626, EC 2.6.1.103). Catalysed by (S)-3,5-dihydroxyphenylglycine transaminase: H7827_04170.
* Mandelonitrile <=> Prunasin. Prunasin + H2O <=> Mandelonitrile + D-Glucose (R02558, EC 3.2.1.21). Catalysed by beta-glucosidase: H7827_05745, H7827_07145; beta-glucosidase: H7827_02270, H7827_08155.
* Prunasin <=> Amygdalin. Prunasin + D-Glucose <=> Amygdalin + H2O (R02985, EC 3.2.1.21). Catalysed by beta-glucosidase: H7827_05745, H7827_07145; beta-glucosidase: H7827_02270, H7827_08155.
* Quercetin <=> Isoquercitrin. Isoquercitrin + H2O <=> Quercetin + beta-D-Glucose (R13065, EC 3.2.1.21). Catalysed by beta-glucosidase: H7827_05745, H7827_07145; beta-glucosidase: H7827_02270, H7827_08155.
* Itaconate <=> Itaconyl-CoA. ATP + Itaconate + CoA <=> ADP + Orthophosphate + Itaconyl-CoA (R02404, EC 6.2.1.5). Catalysed by succinyl-CoA synthetase alpha subunit: sucD; succinyl-CoA synthetase beta subunit: sucC.
* 2-Deoxy-5-keto-D-gluconic acid 6-phosphate <=> 2-Deoxy-5-keto-D-gluconic acid. 2-Deoxy-5-keto-D-gluconic acid + ATP <=> 2-Deoxy-5-keto-D-gluconic acid 6-phosphate + ADP (R05661, EC 2.7.1.92). Catalysed by 5-dehydro-2-deoxygluconokinase: iolC (H7827_19870).
* D-Fructose 6-phosphate <=> D-Fructose 1,6-bisphosphate. Diphosphate + D-Fructose 6-phosphate <=> Orthophosphate + D-Fructose 1,6-bisphosphate (R00764, EC 2.7.1.90). Catalysed by ATP-dependent phosphofructokinase / diphosphate-dependent phosphofructokinase: H7827_06835.
* D-Ribulose 5-phosphate <=> D-Ribitol 5-phosphate. D-Ribitol 5-phosphate + NADP+ <=> D-Ribulose 5-phosphate + NADPH + H+ (R01525, EC 1.1.1.405). Catalysed by ribitol-5-phosphate 2-dehydrogenase (NADP+) / D-ribitol-5-phosphate cytidylyltransferase: H7827_20875.
* D-Ribulose 5-phosphate <=> D-Ribulose. ATP + D-Ribulose <=> ADP + D-Ribulose 5-phosphate (R01526, EC 2.7.1.47). Catalysed by D-ribulokinase: H7827_03070.
* GTP <=> Guanosine 3'-diphosphate 5'-triphosphate. ATP + GTP <=> AMP + Guanosine 3'-diphosphate 5'-triphosphate (R00429, EC 2.7.6.5). Catalysed by GTP diphosphokinase / guanosine-3',5'-bis(diphosphate) 3'-diphosphatase: H7827_05305, H7827_26925.
* Guanosine 3'-diphosphate 5'-triphosphate <=> Guanosine 3',5'-bis(diphosphate). Guanosine 3'-diphosphate 5'-triphosphate + H2O <=> Guanosine 3',5'-bis(diphosphate) + Orthophosphate (R03409, EC 3.6.1.11, 3.6.1.40). Catalysed by exopolyphosphatase / guanosine-5'-triphosphate,3'-diphosphate pyrophosphatase: H7827_17010, H7827_19065.
* Guanosine 3',5'-bis(diphosphate) <=> GDP. Guanosine 3',5'-bis(diphosphate) + H2O <=> GDP + Diphosphate (R00336, EC 3.1.7.2). Catalysed by GTP diphosphokinase / guanosine-3',5'-bis(diphosphate) 3'-diphosphatase: H7827_05305, H7827_26925.
* GDP <=> GTP. GTP + Pyruvate <=> GDP + Phosphoenolpyruvate (R00430, EC 2.7.1.40). Catalysed by pyruvate kinase: pyk.
* GTP <=> 3',5'-Cyclic GMP. GTP <=> 3',5'-Cyclic GMP + Diphosphate (R00434, EC 4.6.1.1). Catalysed by adenylate cyclase: H7827_10280; adenylate cyclase, class 2: H7827_10820.
* Guanine <=> GMP. GMP + Diphosphate <=> Guanine + 5-Phospho-alpha-D-ribose 1-diphosphate (R01229, EC 2.4.2.8). Catalysed by hypoxanthine phosphoribosyltransferase: hpt (H7827_16760).
* Xanthine <=> Xanthosine 5'-phosphate. Xanthosine 5'-phosphate + Diphosphate <=> Xanthine + 5-Phospho-alpha-D-ribose 1-diphosphate (R02142, EC 2.4.2.8). Catalysed by hypoxanthine phosphoribosyltransferase: hpt.
* Xanthosine 5'-phosphate <=> Xanthosine. Xanthosine 5'-phosphate + H2O <=> Xanthosine + Orthophosphate (R02719, EC 3.1.3.5). Catalysed by 5'-nucleotidase: H7827_12470; 5'-nucleotidase: H7827_08350.
* Xanthosine <=> Xanthine. Xanthosine + Orthophosphate <=> Xanthine + alpha-D-Ribose 1-phosphate (R02297, EC 2.4.2.1). Catalysed by purine-nucleoside phosphorylase: H7827_10360.
* dGTP <=> dGMP. dGTP + H2O <=> dGMP + Diphosphate (R01855, EC 3.6.1.-). Catalysed by XTP/dITP diphosphohydrolase: rdgB (H7827_08370).
* dGTP <=> Deoxyguanosine. dGTP + H2O <=> Deoxyguanosine + Triphosphate (R01856, EC 3.1.5.1). Catalysed by dGTPase: H7827_21475.
* Deoxyguanosine <=> dGMP. dGMP + H2O <=> Deoxyguanosine + Orthophosphate (R01968, EC 3.1.3.5). Catalysed by 5'-nucleotidase: H7827_12470; 5'-nucleotidase: H7827_08350.
* Deoxyguanosine <=> Guanine. Deoxyguanosine + Orthophosphate <=> Guanine + 2-Deoxy-D-ribose 1-phosphate (R01969, EC 2.4.2.1). Catalysed by purine-nucleoside phosphorylase: H7827_10360.
* Tetrahydrofolate <=> 10-Formyltetrahydrofolate. 10-Formyltetrahydrofolate + H2O <=> Formate + Tetrahydrofolate (R00944, EC 3.5.1.10). Catalysed by formyltetrahydrofolate deformylase: purU (H7827_11550).
* Folinic acid <=> 5,10-Methenyltetrahydrofolate. ATP + Folinic acid + H+ <=> ADP + Orthophosphate + 5,10-Methenyltetrahydrofolate (R02301, EC 6.3.3.2). Catalysed by 5-formyltetrahydrofolate cyclo-ligase: H7827_18375.
* Tetrahydrofolate <=> 10-Formyltetrahydrofolate. L-Methionyl-tRNA + 10-Formyltetrahydrofolate <=> Tetrahydrofolate + N-Formylmethionyl-tRNA (R03940, EC 2.1.2.9). Catalysed by methionyl-tRNA formyltransferase: fmt (H7827_27125).
* Tetrahydrofolate <=> 5,10-Methenyltetrahydrofolate. 5'-Phosphoribosylglycinamide + 5,10-Methenyltetrahydrofolate + H2O <=> 5'-Phosphoribosyl-N-formylglycinamide + Tetrahydrofolate (R04326, EC 2.1.2.2). Catalysed by phosphoribosylglycinamide formyltransferase 1: purN.
* Thiosulfate <=> Sulfite. Thiosulfate + Cyanide ion <=> Sulfite + Thiocyanate (R01931, EC 2.8.1.1). Catalysed by thiosulfate/3-mercaptopyruvate sulfurtransferase: H7827_05075, H7827_12535.
* Adenylyl sulfate <=> P1,P4-Bis(5'-adenosyl)tetraphosphate. Adenylyl sulfate + ATP <=> Sulfate + P1,P4-Bis(5'-adenosyl)tetraphosphate (R01618, EC 2.7.7.53). Catalysed by ATP adenylyltransferase: H7827_26845.
* AMP <=> Adenosine. ATP + Adenosine <=> ADP + AMP (R00185, EC 2.7.1.20). Catalysed by adenosine kinase: H7827_23235.
* Adenosine <=> Adenine. Adenosine + Orthophosphate <=> Adenine + alpha-D-Ribose 1-phosphate (R01561, EC 2.4.2.1). Catalysed by purine-nucleoside phosphorylase: H7827_10360; purine-nucleoside/S-methyl-5'-thioadenosine phosphorylase / adenosine deaminase: pgeF.
* AMP <=> Adenine. AMP + Diphosphate <=> Adenine + 5-Phospho-alpha-D-ribose 1-diphosphate (R00190, EC 2.4.2.7). Catalysed by adenine phosphoribosyltransferase: H7827_26920.
* P1,P4-Bis(5'-adenosyl)tetraphosphate <=> ADP. ADP + ATP <=> Orthophosphate + P1,P4-Bis(5'-adenosyl)tetraphosphate (R00126, EC 2.7.7.53). Catalysed by ATP adenylyltransferase: H7827_26845.
* ATP <=> 3',5'-Cyclic AMP. ATP <=> 3',5'-Cyclic AMP + Diphosphate (R00089, EC 4.6.1.1). Catalysed by adenylate cyclase: H7827_10280; adenylate cyclase, class 2: H7827_10820.
* 3',5'-Cyclic AMP <=> AMP. 3',5'-Cyclic AMP + H2O <=> AMP (R00191, EC 3.1.4.53). Catalysed by 3',5'-cyclic-AMP phosphodiesterase: H7827_22015.
* dATP <=> dADP. dATP + Pyruvate <=> dADP + Phosphoenolpyruvate (R01138, EC 2.7.1.40). Catalysed by pyruvate kinase: pyk.
* dADP <=> dAMP. ATP + dAMP <=> ADP + dADP (R01547, EC 2.7.4.3). Catalysed by adenylate kinase: H7827_18070.
* dAMP <=> Deoxyadenosine. dAMP + H2O <=> Deoxyadenosine + Orthophosphate (R02088, EC 3.1.3.5). Catalysed by 5'-nucleotidase: H7827_12470; 5'-nucleotidase: H7827_08350.
* Deoxyadenosine <=> Deoxyinosine. Deoxyadenosine + H2O <=> Deoxyinosine + Ammonia (R02556, EC 3.5.4.4). Catalysed by adenosine deaminase: H7827_10515, H7827_17795.
* Deoxyadenosine <=> Adenine. Deoxyadenosine + Orthophosphate <=> Adenine + 2-Deoxy-D-ribose 1-phosphate (R02557, EC 2.4.2.1). Catalysed by purine-nucleoside phosphorylase: H7827_10360.
* Methanesulfonic acid <=> Sulfite. Methanesulfonic acid + Reduced FMN + Oxygen <=> FMN + Sulfite + H2O + Formaldehyde (R10206, EC 1.14.14.34, 1.14.14.5). Catalysed by FMN reductase: H7827_00990, ssuE (H7827_02115), ssuE (H7827_04540); alkanesulfonate monooxygenase: H7827_02120, H7827_03310.
* Cob(I)yrinate a,c diamide <=> Adenosyl cobyrinate a,c diamide. Cob(I)yrinate a,c diamide + ATP <=> Adenosyl cobyrinate a,c diamide + Triphosphate (R05220, EC 2.5.1.17). Catalysed by cob(I)alamin adenosyltransferase: H7827_07220.
* 1-(5'-Phosphoribosyl)-5-amino-4-imidazolecarboxamide <=> 5-Amino-4-imidazolecarboxyamide. 1-(5'-Phosphoribosyl)-5-amino-4-imidazolecarboxamide + Diphosphate <=> 5-Amino-4-imidazolecarboxyamide + 5-Phospho-alpha-D-ribose 1-diphosphate (R04378, EC 2.4.2.7). Catalysed by adenine phosphoribosyltransferase: H7827_26920.
* Hypoxanthine <=> Deoxyinosine. Deoxyinosine + Orthophosphate <=> Hypoxanthine + 2-Deoxy-D-ribose 1-phosphate (R02748, EC 2.4.2.1). Catalysed by purine-nucleoside phosphorylase: H7827_10360.
* IMP <=> Hypoxanthine. IMP + Diphosphate <=> Hypoxanthine + 5-Phospho-alpha-D-ribose 1-diphosphate (R01132, EC 2.4.2.8). Catalysed by hypoxanthine phosphoribosyltransferase: hpt.
* IMP <=> GMP. IMP + Ammonia + NADP+ <=> GMP + NADPH + H+ (R01134, EC 1.7.1.7). Catalysed by GMP reductase: H7827_27145.
* Dimethylallyl diphosphate <=> tRNA containing 6-isopentenyladenosine. Dimethylallyl diphosphate + tRNA adenine <=> Diphosphate + tRNA containing 6-isopentenyladenosine (R01122, EC 2.5.1.75). Catalysed by tRNA dimethylallyltransferase: miaA (H7827_05320).
* 3-Methyl-2-oxobutanoic acid <=> L-Valine. L-Valine + Pyruvate <=> 3-Methyl-2-oxobutanoic acid + L-Alanine (R01215, EC 2.6.1.66). Catalysed by alanine-synthesizing transaminase: H7827_09835.
* 3-Methyl-2-oxobutanoic acid <=> L-Valine. L-Valine + H2O + NAD+ <=> 3-Methyl-2-oxobutanoic acid + Ammonia + NADH + H+ (R01434, EC 1.4.1.23). Catalysed by valine dehydrogenase (NAD+): H7827_13300.
* 3-Methyl-2-oxobutanoic acid <=> [Dihydrolipoyllysine-residue (2-methylpropanoyl)transferase] S-(2-methylpropanoyl)dihydrolipoyllysine. 3-Methyl-2-oxobutanoic acid + Enzyme N6-(lipoyl)lysine <=> [Dihydrolipoyllysine-residue (2-methylpropanoyl)transferase] S-(2-methylpropanoyl)dihydrolipoyllysine + CO2 (R01701, EC 1.2.4.4). Catalysed by 2-oxoisovalerate dehydrogenase E1 component subunit alpha: pdhA; 2-oxoisovalerate dehydrogenase E1 component subunit beta: H7827_14240, H7827_14305.
* 2-Oxobutanoate <=> 2-(alpha-Hydroxypropyl)thiamine diphosphate. 2-Oxobutanoate + Thiamin diphosphate <=> 2-(alpha-Hydroxypropyl)thiamine diphosphate + CO2 (R10996, EC 1.2.4.4). Catalysed by 2-oxoisovalerate dehydrogenase E1 component subunit alpha: pdhA; 2-oxoisovalerate dehydrogenase E1 component subunit beta: H7827_14240, H7827_14305.
* 2-(alpha-Hydroxypropyl)thiamine diphosphate <=> Enzyme N6-(S-propyldihydrolipoyl)lysine. 2-(alpha-Hydroxypropyl)thiamine diphosphate + Enzyme N6-(lipoyl)lysine <=> Enzyme N6-(S-propyldihydrolipoyl)lysine + Thiamin diphosphate (R10997, EC 1.2.4.4). Catalysed by 2-oxoisovalerate dehydrogenase E1 component subunit alpha: pdhA; 2-oxoisovalerate dehydrogenase E1 component subunit beta: H7827_14240, H7827_14305.
* (S)-3-Methyl-2-oxopentanoic acid <=> [Dihydrolipoyllysine-residue (2-methylpropanoyl)transferase] S-(2-methylbutanoyl)dihydrolipoyllysine. (S)-3-Methyl-2-oxopentanoic acid + Enzyme N6-(lipoyl)lysine <=> [Dihydrolipoyllysine-residue (2-methylpropanoyl)transferase] S-(2-methylbutanoyl)dihydrolipoyllysine + CO2 (R04225, EC 1.2.4.4). Catalysed by 2-oxoisovalerate dehydrogenase E1 component subunit alpha: pdhA; 2-oxoisovalerate dehydrogenase E1 component subunit beta: H7827_14240, H7827_14305.
* (S)-2-Methylbutanoyl-CoA <=> [Dihydrolipoyllysine-residue (2-methylpropanoyl)transferase] S-(2-methylbutanoyl)dihydrolipoyllysine. (S)-2-Methylbutanoyl-CoA + Enzyme N6-(dihydrolipoyl)lysine <=> CoA + [Dihydrolipoyllysine-residue (2-methylpropanoyl)transferase] S-(2-methylbutanoyl)dihydrolipoyllysine (R03174, EC 2.3.1.168). Catalysed by 2-oxoisovalerate dehydrogenase E2 component (dihydrolipoyl transacylase): H7827_14245, H7827_14300.
* alpha-D-Glucose <=> D-Fructose (R00878, EC 5.3.1.5). Catalysed by xylose isomerase: xylA (H7827_28000).
* D-Fructose <=> D-Fructose 6-phosphate. ATP + D-Fructose <=> ADP + D-Fructose 6-phosphate (R00760, EC 2.7.1.4). Catalysed by fructokinase: H7827_02595.
* D-Fructose 1-phosphate <=> Glycerone phosphate. D-Fructose 1-phosphate <=> Glycerone phosphate + D-Glyceraldehyde (R02568, EC 4.1.2.13). Catalysed by fructose-bisphosphate aldolase, class II: fbaA.
* D-Fructose 1-phosphate <=> D-Fructose 1,6-bisphosphate. ATP + D-Fructose 1-phosphate <=> ADP + D-Fructose 1,6-bisphosphate (R13203, EC 2.7.1.56). Catalysed by 1-phosphofructokinase: pfkB (H7827_18295).
* D-Fructose <=> D-Fructose 1-phosphate. Protein N(pi)-phospho-L-histidine + D-Fructose <=> Protein histidine + D-Fructose 1-phosphate (R03232, EC 2.7.1.202). Catalysed by fructose PTS system EIIBC or EIIC component: H7827_18300.
* alpha-D-Glucose <=> beta-D-Glucose (R01602, EC 5.1.3.3). Catalysed by aldose 1-epimerase: H7827_13655, H7827_21830, H7827_27385.
* beta-D-Glucose <=> beta-D-Glucose 6-phosphate. ATP + beta-D-Glucose <=> ADP + beta-D-Glucose 6-phosphate (R01600, EC 2.7.1.2). Catalysed by glucokinase: H7827_01760, H7827_04260, H7827_12195, H7827_23340.
* alpha-D-Glucose 6-phosphate <=> alpha-D-Glucose. Protein N(pi)-phospho-L-histidine + D-Glucose <=> Protein histidine + alpha-D-Glucose 6-phosphate (R02738, EC 2.7.1.199). Catalysed by sugar PTS system EIIA component: H7827_27245.
* CTP <=> CMP. CTP + H2O <=> CMP + Diphosphate (R00515, EC 3.6.1.-). Catalysed by nucleoside triphosphate pyrophosphatase: H7827_10320.
* CMP <=> Cytidine. CMP + H2O <=> Cytidine + Orthophosphate (R00511, EC 3.1.3.5). Catalysed by 5'-nucleotidase: H7827_12470; 5'-nucleotidase: H7827_08350.
* Cytidine <=> Uridine. Cytidine + H2O <=> Uridine + Ammonia (R01878, EC 3.5.4.5). Catalysed by cytidine deaminase: H7827_09700, H7827_10660.
* Uracil <=> Cytosine. Cytosine + H2O <=> Uracil + Ammonia (R00974, EC 3.5.4.1). Catalysed by cytosine/creatinine deaminase: H7827_17745.
* CDP <=> CMP. ATP + CMP <=> ADP + CDP (R00512, EC 2.7.4.25). Catalysed by CMP/dCMP kinase: cmk (H7827_24935).
* dCTP <=> dUTP. dCTP + H2O <=> dUTP + Ammonia (R02325, EC 3.5.4.13). Catalysed by dCTP deaminase: dcd (H7827_13795), H7827_28360, H7827_28365.
* dUDP <=> dUMP. ATP + dUMP <=> ADP + dUDP (R02098, EC 2.7.4.9). Catalysed by dTMP kinase: tmk.
* Cadaverine <=> 5-Aminopentanal. Cadaverine + H2O + Oxygen <=> 5-Aminopentanal + Ammonia + Hydrogen peroxide (R06740, EC 1.4.3.21). Catalysed by primary-amine oxidase: H7827_12745.
* L-Serine <=> D-Serine (R00589, EC 5.1.1.10). Catalysed by amino-acid racemase: H7827_01620.
* L-Serine <=> Dehydroalanine. L-Serine <=> Dehydroalanine + H2O (R00590, EC 4.3.1.17). Catalysed by L-serine dehydratase: H7827_06515.
